# Cardiolipin Biosynthesis CL(10:0/12:0/14:0/26:0) (PW003753)

Organism: Saccharomyces cerevisiae S288C
Source: YMDB

## Proteins
Probable 1-acyl-sn-glycerol-3-phosphate acyltransferase (SLC1, YDL052C, P33333); Glycerol-3-phosphate O-acyltransferase 1 (GPT1, YBL011W, P32784); Glycerol-3-phosphate O-acyltransferase 2 (GPT2, YKR067W, P36148); Lysophospholipid acyltransferase (ALE1, YOR175C, Q08548); CDP-diacylglycerol--glycerol-3-phosphate 3-phosphatidyltransferase (PGS1, YCL004W, P25578); Phosphatidate cytidylyltransferase (CDS1, YBR029C, P38221); Cardiolipin synthase (CRD1, YDL142C, Q07560); Lipase 5 (TGL5, YOR081C, Q12043); Lipase 4 (TGL4, YKR089C, P36165); Phosphatidylglycerophosphatase GEP4, mitochondrial (GEP4, YHR100C, P38812); Taz1p (N1NWI7); Cld1p (N1P9W4); Mitochondrial distribution and morphology protein 35 (MDM35, YKL053C-A, O60200); Mitochondrial distribution and morphology protein 10 (MDM10, YAL010C, P18409); Maintenance of mitochondrial morphology protein 1 (MMM1, YLL006W, P41800); Mitochondrial distribution and morphology protein 34 (MDM34, YGL219C, P53083); Phosphatidate cytidylyltransferase, mitochondrial (TAM41, YGR046W, P53230); Protein UPS1, mitochondrial (UPS1, YLR193C, Q05776); Lysophosphatidic acid:oleoyl-CoA acyltransferase 1 (LOA1, YPR139C, Q06508); Mitochondrial distribution and morphology protein 12 (MDM12, YOL009C, Q92328)

## Metabolites
Coenzyme A; Glycerol 3-phosphate; Pyrophosphate; LPA(16:0/0:0); Cytidine triphosphate; Palmityl-CoA; Dihydroxyacetone phosphate; Cytidine monophosphate; NADPH; NADP; hexadec-2-enoyl-CoA; palmitoyl-CoA; hydron; water; phosphate; PA(16:0/16:1(9Z)); CL(10:0/12:0/14:0/26:0); 1-MLCL(0:0/12:0/14:0/26:0); 2-MLCL(12:0/14:0/26:0/0:0); CDP-DG(10:0/12:0); CDP-DG(14:0/26:0); PA(10:0/12:0); PGP(16:0/16:0); PG(16:0/16:0); Glycerone phosphate

## Reactions of these enzymes among the pathway's metabolites
1. PA(10:0/12:0) + Hydrogen Ion + Cytidine triphosphate => Pyrophosphate + CDP-DG(10:0/12:0); enzyme: Phosphatidate cytidylyltransferase (CDS1), Phosphatidate cytidylyltransferase, mitochondrial (TAM41)
2. CDP-DG(10:0/12:0) + Glycerol 3-phosphate => PGP(16:0/16:0) + Hydrogen Ion + Cytidine monophosphate; enzyme: CDP-diacylglycerol--glycerol-3-phosphate 3-phosphatidyltransferase (PGS1)
3. PGP(16:0/16:0) + water => phosphate + PG(16:0/16:0); enzyme: Phosphatidylglycerophosphatase GEP4, mitochondrial (GEP4)
4. PG(16:0/16:0) + CDP-DG(14:0/26:0) => Cytidine monophosphate + Hydrogen Ion + CL(10:0/12:0/14:0/26:0); enzyme: Cardiolipin synthase (CRD1)
5. CL(10:0/12:0/14:0/26:0) => 1-MLCL(0:0/12:0/14:0/26:0); enzyme: Cld1p (N1P9W4)
6. 2-MLCL(12:0/14:0/26:0/0:0) => CL(10:0/12:0/14:0/26:0); enzyme: Taz1p (N1NWI7)